Pathway: Sulfur metabolism - Mannheimia haemolytica 89010807N lktA-
KEGG pathway mhay00920
Organism: Mannheimia haemolytica 89010807N lktA- (Prokaryotes > Bacteria > other Gammaproteobacteria > Mannheimia)
Derived from the reference map by orthology, which does not show that the pathway is active here.
Class: Metabolism > Energy metabolism

Sulfur is an essential element for life and the metabolism of organic sulfur compounds plays an important role in the global sulfur cycle. Sulfur occurs in various oxidation states ranging from +6 in sulfate to -2 in sulfide (H2S). Sulfate reduction can occur in both an energy consuming assimilatory pathway and an energy producing dissimilatory pathway. The assimilatory pathway, which is found in a wide range of organisms, produces reduced sulfur compounds for the biosynthesis of S-containing amino acids and does not lead to direct excretion of sulfide. In the dissimilatory pathway, which is restricted to obligatory anaerobic bacterial and archaeal lineages, sulfate (or sulfur) is the terminal electron acceptor of the respiratory chain producing large quantities of inorganic sulfide. Both pathways start from the activation of sulfate by reaction with ATP to form adenylyl sulfate (APS). In the assimilatory pathway APS is converted to 3'-phosphoadenylyl sulfate (PAPS) and then reduced to sulfite, and sulfite is further reduced to sulfide by the assimilatory sulfite reductase. In the dissimilatory pathway APS is directly reduced to sulfite, and sulfite is further reduced to sulfide by the dissimilatory sulfite reductase. The capacity for oxidation of sulfur is quite widespread among bacteria and archaea, comprising phototrophs and chemolithoautotrophs. The SOX (sulfur-oxidation) system is a well-known sulfur oxidation pathway and is found in both photosynthetic and non-photosynthetic sulfur-oxidizing bacteria. Green sulfur bacteria and purple sulfur bacteria carry out anoxygenic photosynthesis with reduced sulfur compounds such as sulfide and elemental sulfur, as well as thiosulfate (in some species with the SOX system), as the electron donor for photoautotrophic growth. In some chemolithoautotrophic sulfur oxidizers (such as Thiobacillus denitrificans), it has been suggested that dissimilatory sulfur reduction enzymes operate in the reverse direction, forming a sulfur oxidation pathway from sulfite to APS and then to sulfate.

Cysteine biosynthesis, serine => cysteine (module M00021, complete in this genome)
1) L-Serine => O-Acetyl-L-serine. L-Serine + Acetyl-CoA <=> O-Acetyl-L-serine + CoA (R00586, EC 2.3.1.30). Catalysed by serine O-acetyltransferase: VK67_02210.
2) O-Acetyl-L-serine + Hydrogen sulfide => L-Cysteine. O-Acetyl-L-serine + Hydrogen sulfide <=> L-Cysteine + Acetate (R00897, EC 2.5.1.47). Catalysed by cysteine synthase: VK67_04170.

Further reactions
Sulfite <=> Hydrogen sulfide. Hydrogen sulfide + 3 NADP+ + 3 H2O <=> Sulfite + 3 NADPH + 3 H+ (R00858, EC 1.8.1.2). Catalysed by sulfite reductase (NADPH) flavoprotein alpha-component: VK67_00885.
3'-Phosphoadenylyl sulfate => Adenylyl sulfate. 3'-Phosphoadenylyl sulfate + H2O <=> Adenylyl sulfate + Orthophosphate (R00508, EC 3.1.3.7). Catalysed by 3'(2'), 5'-bisphosphate nucleotidase: VK67_02380.
O-Succinyl-L-homoserine + Hydrogen sulfide => Succinate + L-Homocysteine. O-Succinyl-L-homoserine + Hydrogen sulfide <=> L-Homocysteine + Succinate (R01288, EC 2.5.1.48). Catalysed by cystathionine gamma-synthase: VK67_07055.
Thiosulfate => Sulfite. Thiosulfate + Cyanide ion <=> Sulfite + Thiocyanate (R01931, EC 2.8.1.1). Catalysed by thiosulfate sulfurtransferase: VK67_03510.
Tetrathionate => Thiosulfate. Tetrathionate + 2 e- <=> 2 Thiosulfate (R10150). Catalysed by tetrathionate reductase subunit A: VK67_10235; tetrathionate reductase subunit B: VK67_10225; tetrathionate reductase subunit C: VK67_10230.
L-Homoserine => O-Succinyl-L-homoserine. Succinyl-CoA + L-Homoserine <=> CoA + O-Succinyl-L-homoserine (R01777, EC 2.3.1.46). Catalysed by homoserine O-acetyltransferase/O-succinyltransferase: VK67_05550.

Modules complete in this genome
Cysteine biosynthesis, serine => cysteine (M00021)
